Transport, extracellular in Yarrowia lipolytica
Subsystem of Genome-scale model of Yarrowia lipolytica W29 (yhong075-sketch/iyali26_gem), a genome-scale metabolic model of Yarrowia lipolytica. It holds 160 reactions and 157 genes.

reaction | equation | compartment | EC | gene rule | PMID
(R)-mevalonate transport | (R)-mevalonate [extracellular] <-> (R)-mevalonate [cytoplasm] | several | - | - | -
(R,R)-butanediol transport | (R,R)-2,3-butanediol [cytoplasm] <-> (R,R)-2,3-butanediol [extracellular] | several | - | - | -
5-formyltetrahydrofolic acid transport | 5-formyltetrahydrofolic acid [extracellular] <-> 5-formyltetrahydrofolic acid [cytoplasm] | several | - | - | -
acetate transport | acetate [cytoplasm] <-> acetate [extracellular] | several | - | YALI1_E05180g [YALI1E05180g] or YALI1_C32119g [YALI1C32119g] or COBRAProtein695 [YALI1E15804g] or YALI1_E32315g [YALI1E32315g] or YALI1_F17569g [YALI1F17569g] or YALI1_F21728g [YALI1F21728g] | -
allantoate uniport | allantoate [extracellular] -> allantoate [cytoplasm] | several | - | YALI1_C18872g [YALI1C18872g] or YALI1_C24165g [YALI1C24165g] or YALI1_D07486g [YALI1D07486g] or YALI1_D17299g [YALI1D17299g] or YALI1_F21908g [YALI1F21908g] | -
allantoin uniport | allantoin [extracellular] -> allantoin [cytoplasm] | several | - | COBRAProtein712 [YALI1D07232g] | -
ammonia transport | ammonium [extracellular] <-> ammonium [cytoplasm] | several | - | YALI1_E32180g [YALI1E32180g] or YALI1_F17337g [YALI1F17337g] or COBRAProtein716 [YALI1C32609g] or YALI1_A20201g [YALI1A20201g] or YALI1_F22568g [YALI1F22568g] or YALI1_A02653g [YALI1A02653g] or YALI1_B18292g [YALI1B18292g] | -
episterol transport | episterol [extracellular] <-> episterol [cytoplasm] | several | - | YALI1_E17699g [YALI1E17699g] or YALI1_F23922g [YALI1F23922g] or YALI1_D34149g [YALI1D34149g] or YALI1_B03910g [YALI1B03910g] or YALI1_C28310g [YALI1C28310g] or YALI1_B17155g [YALI1B17155g] | -
ergosterol transport | ergosterol [extracellular] <-> ergosterol [cytoplasm] | several | - | YALI1_E17699g [YALI1E17699g] or YALI1_F23922g [YALI1F23922g] or YALI1_D34149g [YALI1D34149g] or YALI1_B03910g [YALI1B03910g] or YALI1_C28310g [YALI1C28310g] or YALI1_B17155g [YALI1B17155g] | -
ethanolamine transport | ethanolamine [extracellular] <-> ethanolamine [cytoplasm] | several | - | - | -
fecosterol transport | fecosterol [extracellular] <-> fecosterol [cytoplasm] | several | - | YALI1_B03910g [YALI1B03910g] or YALI1_F23922g [YALI1F23922g] or YALI1_B17155g [YALI1B17155g] or YALI1_C28310g [YALI1C28310g] or YALI1_E17699g [YALI1E17699g] | -
folic acid transport | folate [extracellular] <-> folate [cytoplasm] | several | - | - | -
glutathione transport | glutathione [extracellular] -> glutathione [cytoplasm] | several | 7.4.2.10 | YALI1_C31122g [YALI1C31122g] | -
glycero-3-phospho-1-inositol transport | 1-(sn-glycero-3-phospho)-1D-myo-inositol [extracellular] <-> 1-(sn-glycero-3-phospho)-1D-myo-inositol [cytoplasm] | several | - | YALI1_D10768g [YALI1D10768g] | -
glycero-3-phosphocholine transport | sn-glycero-3-phosphocholine [extracellular] <-> sn-glycero-3-phosphocholine [cytoplasm] | several | - | YALI1_D10768g [YALI1D10768g] | -
isoamyl acetate transport | isoamyl acetate [cytoplasm] -> isoamyl acetate [extracellular] | several | - | - | -
L-carnitine transport | (R)-carnitine [extracellular] <-> (R)-carnitine [cytoplasm] | several | - | YALI1_C10232g [YALI1C10232g] | -
lanosterol transport | lanosterol [extracellular] <-> lanosterol [cytoplasm] | several | - | YALI1_E17699g [YALI1E17699g] or YALI1_F23922g [YALI1F23922g] or YALI1_D34149g [YALI1D34149g] or YALI1_B03910g [YALI1B03910g] or YALI1_C28310g [YALI1C28310g] or YALI1_B17155g [YALI1B17155g] | -
nicotinate transport | nicotinate [extracellular] <-> nicotinate [cytoplasm] | several | - | YALI1_F27989g [YALI1F27989g] or YALI1_E32241g [YALI1E32241g] or YALI1_F25984g [YALI1F25984g] or YALI1_C11773g [YALI1C11773g] or YALI1_D12723g [YALI1D12723g] or YALI1_F35868g [YALI1F35868g] or YALI1_E24113g [YALI1E24113g] or YALI1_D15030g [YALI1D15030g] or YALI1_C03848g [YALI1C03848g] or YALI1_E24318g [YALI1E24318g] or YALI1_F08885g [YALI1F08885g] or YALI1_F36094g [YALI1F36094g] | -
spermidine transport | spermidine [extracellular] <-> 2 H+_p+1 [cytoplasm] + H+_p+1 [extracellular] + spermidine [cytoplasm] | several | - | YALI1_A07014g [YALI1A07014g] or YALI1_F05509g [YALI1F05509g] or YALI1_C22751g [YALI1C22751g] or YALI1_B05609g [YALI1B05609g] or COBRAProtein785 [YALI1E12893g] or YALI1_C00550g [YALI1C00550g] or YALI1_C10232g [YALI1C10232g] or YALI1_B12781g [YALI1B12781g] or YALI1_D11810g [YALI1D11810g] or YALI1_F02074g [YALI1F02074g] or YALI1_E24567g [YALI1E24567g] or YALI1_B25360g [YALI1B25360g] or YALI1_B26205g [YALI1B26205g] or YALI1_D18890g [YALI1D18890g] or YALI1_B21538g [YALI1B21538g] or YALI1_B25553g [YALI1B25553g] or YALI1_F26427g [YALI1F26427g] or YALI1_C13768g [YALI1C13768g] or YALI1_B25906g [YALI1B25906g] or YALI1_C24567g [YALI1C24567g] or YALI1_C05972g [YALI1C05972g] or YALI1_F10342g [YALI1F10342g] or COBRAProtein847 [YALI1E13329g] or YALI1_B23017g [YALI1B23017g] or YALI1_D26438g [YALI1D26438g] or YALI1_D22274g [YALI1D22274g] or YALI1_F18835g [YALI1F18835g] or YALI1_F37272g [YALI1F37272g] or YALI1_A11654g [YALI1A11654g] or COBRAProtein849 [YALI1E32118g] or YALI1_C10293g [YALI1C10293g] or YALI1_D32619g [YALI1D32619g] or COBRAProtein827 [YALI1A00661g] or YALI1_C15048g [YALI1C15048g] or YALI1_F05574g [YALI1F05574g] or YALI1_B11448g [YALI1B11448g] or YALI1_D27808g [YALI1D27808g] or YALI1_C01129g [YALI1C01129g] or YALI1_B27564g [YALI1B27564g] or COBRAProtein831 [YALI1A17640g] or YALI1_D25359g [YALI1D25359g] or YALI1_C24488g [YALI1C24488g] or YALI1_E25364g [YALI1E25364g] or YALI1_A19862g [YALI1A19862g] or YALI1_A15624g [YALI1A15624g] or YALI1_F18429g [YALI1F18429g] or YALI1_F32910g [YALI1F32910g] or YALI1_F11396g [YALI1F11396g] or YALI1_F04185g [YALI1F04185g] or YALI1_C06006g [YALI1C06006g] | -
8-Amino-7-oxononanoate transport | H+_p+1 [extracellular] + 8-amino-7-oxononanoate [extracellular] <-> H+_p+1 [cytoplasm] + 8-amino-7-oxononanoate [cytoplasm] | several | - | YALI1_F01755g [YALI1F01755g] or COBRAProtein685 [YALI1A20528g] or COBRAProtein690 [YALI1E08575g] or YALI1_D21631g [YALI1D21631g] or COBRAProtein683 [YALI1A03512g] or YALI1_D00515g [YALI1D00515g] or YALI1_E21552g [YALI1E21552g] or COBRAProtein684 [YALI1A07103g] | -
D-lactate transport | H+_p+1 [extracellular] + (R)-lactate [extracellular] <-> (R)-lactate [cytoplasm] + H+_p+1 [cytoplasm] | several | - | YALI1_B25506g [YALI1B25506g] or COBRAProtein759 [YALI1E39128g] or YALI1_C21946g [YALI1C21946g] or YALI1_C29538g [YALI1C29538g] or YALI1_D25400g [YALI1D25400g] or YALI1_D32568g [YALI1D32568g] | -
glycine transport | H+_p+1 [extracellular] + L-glycine [extracellular] <-> H+_p+1 [cytoplasm] + L-glycine [cytoplasm] | several | - | YALI1_B21538g [YALI1B21538g] or YALI1_B25553g [YALI1B25553g] or YALI1_B25906g [YALI1B25906g] or YALI1_C13768g [YALI1C13768g] or YALI1_C24567g [YALI1C24567g] or COBRAProtein785 [YALI1E12893g] or YALI1_F26427g [YALI1F26427g] or YALI1_C00550g [YALI1C00550g] or YALI1_D18890g [YALI1D18890g] or YALI1_B12781g [YALI1B12781g] | -
guanine transport | H+_p+1 [extracellular] + guanine [extracellular] <-> H+_p+1 [cytoplasm] + guanine [cytoplasm] | several | - | YALI1_D09453g [YALI1D09453g] or YALI1_F38220g [YALI1F38220g] | -
L-alanine transport | H+_p+1 [extracellular] + L-alanine [extracellular] <-> H+_p+1 [cytoplasm] + L-alanine [cytoplasm] | several | - | YALI1_B21538g [YALI1B21538g] or YALI1_B25553g [YALI1B25553g] or YALI1_B25906g [YALI1B25906g] or YALI1_C13768g [YALI1C13768g] or YALI1_C24567g [YALI1C24567g] or COBRAProtein785 [YALI1E12893g] or YALI1_F26427g [YALI1F26427g] or YALI1_B12781g [YALI1B12781g] or YALI1_D18890g [YALI1D18890g] or YALI1_C00550g [YALI1C00550g] | -
L-arganine transport | H+_p+1 [extracellular] + L-arginine [extracellular] <-> H+_p+1 [cytoplasm] + L-arginine [cytoplasm] | several | - | YALI1_B21538g [YALI1B21538g] or YALI1_B25553g [YALI1B25553g] or YALI1_B25906g [YALI1B25906g] or YALI1_C13768g [YALI1C13768g] or YALI1_C24567g [YALI1C24567g] or COBRAProtein785 [YALI1E12893g] or YALI1_F26427g [YALI1F26427g] or YALI1_B25360g [YALI1B25360g] or YALI1_C00550g [YALI1C00550g] | -
L-asparagine transport | H+_p+1 [extracellular] + L-asparagine [extracellular] <-> H+_p+1 [cytoplasm] + L-asparagine [cytoplasm] | several | - | YALI1_B21538g [YALI1B21538g] or YALI1_B25553g [YALI1B25553g] or YALI1_B25906g [YALI1B25906g] or YALI1_C13768g [YALI1C13768g] or YALI1_C24567g [YALI1C24567g] or COBRAProtein785 [YALI1E12893g] or YALI1_F26427g [YALI1F26427g] or YALI1_C00550g [YALI1C00550g] or YALI1_D18890g [YALI1D18890g] or YALI1_E24567g [YALI1E24567g] | -
L-aspartate transport | H+_p+1 [extracellular] + L-aspartate [extracellular] <-> H+_p+1 [cytoplasm] + L-aspartate [cytoplasm] | several | - | YALI1_B21538g [YALI1B21538g] or YALI1_B25553g [YALI1B25553g] or YALI1_B25906g [YALI1B25906g] or YALI1_C13768g [YALI1C13768g] or YALI1_C24567g [YALI1C24567g] or COBRAProtein785 [YALI1E12893g] or YALI1_F26427g [YALI1F26427g] | -
L-cystine transport | H+_p+1 [extracellular] + L-cysteine [extracellular] <-> H+_p+1 [cytoplasm] + L-cysteine [cytoplasm] | several | - | YALI1_B21538g [YALI1B21538g] or YALI1_B25553g [YALI1B25553g] or YALI1_B25906g [YALI1B25906g] or YALI1_C13768g [YALI1C13768g] or YALI1_C24567g [YALI1C24567g] or COBRAProtein785 [YALI1E12893g] or YALI1_F26427g [YALI1F26427g] or YALI1_E24567g [YALI1E24567g] or YALI1_C00550g [YALI1C00550g] or YALI1_D18890g [YALI1D18890g] | -
L-glutamate transport | H+_p+1 [extracellular] + L-glutamate [extracellular] <-> H+_p+1 [cytoplasm] + L-glutamate [cytoplasm] | several | - | YALI1_C29920g [YALI1C29920g] or YALI1_B21538g [YALI1B21538g] or YALI1_B25553g [YALI1B25553g] or YALI1_B25906g [YALI1B25906g] or YALI1_C13768g [YALI1C13768g] or YALI1_C24567g [YALI1C24567g] or COBRAProtein785 [YALI1E12893g] or YALI1_F26427g [YALI1F26427g] or YALI1_C00550g [YALI1C00550g] or YALI1_D18890g [YALI1D18890g] | -
L-glutamine transport | H+_p+1 [extracellular] + L-glutamine [extracellular] <-> H+_p+1 [cytoplasm] + L-glutamine [cytoplasm] | several | - | YALI1_B21538g [YALI1B21538g] or YALI1_B25553g [YALI1B25553g] or YALI1_B25906g [YALI1B25906g] or YALI1_C13768g [YALI1C13768g] or YALI1_C24567g [YALI1C24567g] or COBRAProtein785 [YALI1E12893g] or YALI1_F26427g [YALI1F26427g] | -
L-histidine transport | H+_p+1 [extracellular] + L-histidine [extracellular] <-> H+_p+1 [cytoplasm] + L-histidine [cytoplasm] | several | - | YALI1_B21538g [YALI1B21538g] or YALI1_B25553g [YALI1B25553g] or YALI1_B25906g [YALI1B25906g] or YALI1_C13768g [YALI1C13768g] or YALI1_C24567g [YALI1C24567g] or COBRAProtein785 [YALI1E12893g] or YALI1_F26427g [YALI1F26427g] | -
L-isoleucine transport | H+_p+1 [extracellular] + L-isoleucine [extracellular] <-> H+_p+1 [cytoplasm] + L-isoleucine [cytoplasm] | several | - | YALI1_B21538g [YALI1B21538g] or YALI1_B25906g [YALI1B25906g] or YALI1_B25553g [YALI1B25553g] or YALI1_C13768g [YALI1C13768g] or YALI1_C24567g [YALI1C24567g] or COBRAProtein785 [YALI1E12893g] or YALI1_F26427g [YALI1F26427g] | -
L-leucine transport | H+_p+1 [extracellular] + L-leucine [extracellular] <-> H+_p+1 [cytoplasm] + L-leucine [cytoplasm] | several | - | YALI1_B21538g [YALI1B21538g] or YALI1_B25553g [YALI1B25553g] or YALI1_B25906g [YALI1B25906g] or YALI1_C13768g [YALI1C13768g] or YALI1_C24567g [YALI1C24567g] or COBRAProtein785 [YALI1E12893g] or YALI1_F26427g [YALI1F26427g] | -
L-lysine transport | H+_p+1 [extracellular] + L-lysine [extracellular] <-> H+_p+1 [cytoplasm] + L-lysine [cytoplasm] | several | - | YALI1_B12781g [YALI1B12781g] or YALI1_B25360g [YALI1B25360g] or YALI1_B21538g [YALI1B21538g] or YALI1_B25553g [YALI1B25553g] or YALI1_B25906g [YALI1B25906g] or YALI1_C13768g [YALI1C13768g] or YALI1_C24567g [YALI1C24567g] or COBRAProtein785 [YALI1E12893g] or YALI1_F26427g [YALI1F26427g] | -
L-methionine transport | H+_p+1 [extracellular] + L-methionine [extracellular] <-> H+_p+1 [cytoplasm] + L-methionine [cytoplasm] | several | - | YALI1_F33189g [YALI1F33189g] or YALI1_C00550g [YALI1C00550g] or COBRAProtein785 [YALI1E12893g] or YALI1_D19951g [YALI1D19951g] or YALI1_F10253g [YALI1F10253g] or YALI1_B21538g [YALI1B21538g] or YALI1_C10232g [YALI1C10232g] or YALI1_B12781g [YALI1B12781g] or YALI1_D11810g [YALI1D11810g] or YALI1_F02074g [YALI1F02074g] or YALI1_C24567g [YALI1C24567g] or YALI1_F26427g [YALI1F26427g] or YALI1_E24567g [YALI1E24567g] or YALI1_C13768g [YALI1C13768g] or YALI1_B25360g [YALI1B25360g] or YALI1_B26205g [YALI1B26205g] or YALI1_B25553g [YALI1B25553g] or YALI1_B25906g [YALI1B25906g] or YALI1_D18890g [YALI1D18890g] | -
L-phenylalanine transport | H+_p+1 [extracellular] + L-phenylalanine [extracellular] <-> H+_p+1 [cytoplasm] + L-phenylalanine [cytoplasm] | several | - | YALI1_B21538g [YALI1B21538g] or YALI1_B25906g [YALI1B25906g] or YALI1_B25553g [YALI1B25553g] or YALI1_C13768g [YALI1C13768g] or YALI1_C24567g [YALI1C24567g] or COBRAProtein785 [YALI1E12893g] or YALI1_F26427g [YALI1F26427g] | -
L-proline transport | H+_p+1 [extracellular] + L-proline [extracellular] <-> H+_p+1 [cytoplasm] + L-proline [cytoplasm] | several | - | YALI1_B21538g [YALI1B21538g] or YALI1_B25553g [YALI1B25553g] or YALI1_B25906g [YALI1B25906g] or YALI1_C13768g [YALI1C13768g] or YALI1_C24567g [YALI1C24567g] or COBRAProtein785 [YALI1E12893g] or YALI1_F26427g [YALI1F26427g] or YALI1_B12781g [YALI1B12781g] or YALI1_D18890g [YALI1D18890g] | -
L-serine transport | H+_p+1 [extracellular] + L-serine [extracellular] <-> H+_p+1 [cytoplasm] + L-serine [cytoplasm] | several | - | YALI1_B21538g [YALI1B21538g] or YALI1_B25553g [YALI1B25553g] or YALI1_B25906g [YALI1B25906g] or YALI1_C13768g [YALI1C13768g] or YALI1_C24567g [YALI1C24567g] or COBRAProtein785 [YALI1E12893g] or YALI1_F26427g [YALI1F26427g] or YALI1_E24567g [YALI1E24567g] or YALI1_C00550g [YALI1C00550g] or YALI1_D18890g [YALI1D18890g] | -
L-threonine transport | H+_p+1 [extracellular] + L-threonine [extracellular] <-> H+_p+1 [cytoplasm] + L-threonine [cytoplasm] | several | - | YALI1_B21538g [YALI1B21538g] or YALI1_B25906g [YALI1B25906g] or YALI1_B25553g [YALI1B25553g] or YALI1_C13768g [YALI1C13768g] or YALI1_C24567g [YALI1C24567g] or COBRAProtein785 [YALI1E12893g] or YALI1_F26427g [YALI1F26427g] | -
L-tryptophan transport | H+_p+1 [extracellular] + L-tryptophan [extracellular] <-> H+_p+1 [cytoplasm] + L-tryptophan [cytoplasm] | several | - | YALI1_B21538g [YALI1B21538g] or YALI1_B25553g [YALI1B25553g] or YALI1_B25906g [YALI1B25906g] or YALI1_C13768g [YALI1C13768g] or YALI1_C24567g [YALI1C24567g] or COBRAProtein785 [YALI1E12893g] or YALI1_F26427g [YALI1F26427g] | -
L-tyrosine transport | H+_p+1 [extracellular] + L-tyrosine [extracellular] <-> H+_p+1 [cytoplasm] + L-tyrosine [cytoplasm] | several | - | YALI1_B21538g [YALI1B21538g] or YALI1_B25553g [YALI1B25553g] or YALI1_B25906g [YALI1B25906g] or YALI1_C13768g [YALI1C13768g] or YALI1_C24567g [YALI1C24567g] or COBRAProtein785 [YALI1E12893g] or YALI1_F26427g [YALI1F26427g] | -
L-valine transport | H+_p+1 [extracellular] + L-valine [extracellular] <-> H+_p+1 [cytoplasm] + L-valine [cytoplasm] | several | - | YALI1_B21538g [YALI1B21538g] or YALI1_B25906g [YALI1B25906g] or YALI1_B25553g [YALI1B25553g] or YALI1_C13768g [YALI1C13768g] or YALI1_C24567g [YALI1C24567g] or COBRAProtein785 [YALI1E12893g] or YALI1_F26427g [YALI1F26427g] | -
orntithine transport | H+_p+1 [extracellular] + ornithine [extracellular] <-> H+_p+1 [cytoplasm] + ornithine [cytoplasm] | several | - | YALI1_B21538g [YALI1B21538g] or YALI1_B25553g [YALI1B25553g] or YALI1_B25906g [YALI1B25906g] or YALI1_C13768g [YALI1C13768g] or YALI1_C24567g [YALI1C24567g] or COBRAProtein785 [YALI1E12893g] or YALI1_F26427g [YALI1F26427g] or YALI1_B25360g [YALI1B25360g] or YALI1_C00550g [YALI1C00550g] | -
pantothenate transport | H+_p+1 [extracellular] + (R)-pantothenate [extracellular] <-> H+_p+1 [cytoplasm] + (R)-pantothenate [cytoplasm] | several | - | YALI1_F10122g [YALI1F10122g] | -
phosphate transport | phosphate [extracellular] + H+_p+1 [extracellular] <-> H+_p+1 [cytoplasm] + phosphate [cytoplasm] | several | - | COBRAProtein822 [YALI1E28300g] or YALI1_E36540g [YALI1E36540g] or YALI1_D10768g [YALI1D10768g] or COBRAProtein820 [YALI1A15132g] or COBRAProtein821 [YALI1A22275g] | -
potassium transport | H+_p+1 [extracellular] + potassium_K.H [extracellular] <-> H+_p+1 [cytoplasm] + potassium_K.H [cytoplasm] | several | - | YALI1_B23153g [YALI1B23153g] | -
putrescine transport | H+_p+1 [cytoplasm] + putrescine [extracellular] <-> H+_p+1 [extracellular] + putrescine [cytoplasm] | several | - | YALI1_A07014g [YALI1A07014g] or YALI1_F05509g [YALI1F05509g] or YALI1_C05972g [YALI1C05972g] or YALI1_F10342g [YALI1F10342g] or COBRAProtein847 [YALI1E13329g] or YALI1_B23017g [YALI1B23017g] or YALI1_D26438g [YALI1D26438g] or YALI1_D22274g [YALI1D22274g] or YALI1_F18835g [YALI1F18835g] or YALI1_F37272g [YALI1F37272g] or YALI1_A11654g [YALI1A11654g] or COBRAProtein849 [YALI1E32118g] or YALI1_C10293g [YALI1C10293g] or YALI1_D32619g [YALI1D32619g] or COBRAProtein827 [YALI1A00661g] or YALI1_C15048g [YALI1C15048g] or YALI1_F05574g [YALI1F05574g] or YALI1_B11448g [YALI1B11448g] or YALI1_D27808g [YALI1D27808g] or YALI1_C01129g [YALI1C01129g] or YALI1_B27564g [YALI1B27564g] or COBRAProtein831 [YALI1A17640g] or YALI1_D25359g [YALI1D25359g] or YALI1_C24488g [YALI1C24488g] or YALI1_E25364g [YALI1E25364g] or YALI1_A19862g [YALI1A19862g] or YALI1_A15624g [YALI1A15624g] or YALI1_F18429g [YALI1F18429g] or YALI1_F32910g [YALI1F32910g] or YALI1_F11396g [YALI1F11396g] or YALI1_F04185g [YALI1F04185g] or YALI1_C06006g [YALI1C06006g] | -
4-aminobutyrate transport | H+_p+1 [extracellular] + gamma-aminobutyrate [extracellular] -> H+_p+1 [cytoplasm] + gamma-aminobutyrate [cytoplasm] | several | - | YALI1_B12781g [YALI1B12781g] or YALI1_D18890g [YALI1D18890g] or COBRAProtein683 [YALI1A03512g] or COBRAProtein684 [YALI1A07103g] or COBRAProtein685 [YALI1A20528g] or YALI1_D00515g [YALI1D00515g] or YALI1_D21631g [YALI1D21631g] or COBRAProtein690 [YALI1E08575g] or YALI1_F01755g [YALI1F01755g] | -
pyruvate transport | H+_p+1 [extracellular] + pyruvate [extracellular] <-> pyruvate [cytoplasm] + H+_p+1 [cytoplasm] | several | - | YALI1_C21946g [YALI1C21946g] or YALI1_C29538g [YALI1C29538g] or YALI1_D25400g [YALI1D25400g] or YALI1_D32568g [YALI1D32568g] or YALI1_B25506g [YALI1B25506g] or COBRAProtein759 [YALI1E39128g] | -
sodium proton antiporter | H+_p+1 [extracellular] + sodium_Na.H [cytoplasm] <-> H+_p+1 [cytoplasm] + sodium_Na.H [extracellular] | several | - | YALI1_C00999g [YALI1C00999g] or YALI1_E02678g [YALI1E02678g] | -
spermine transport | H+_p+1 [cytoplasm] + spermine [extracellular] <-> H+_p+1 [extracellular] + spermine [cytoplasm] | several | - | YALI1_A07014g [YALI1A07014g] or YALI1_F05509g [YALI1F05509g] or YALI1_C05972g [YALI1C05972g] or YALI1_F10342g [YALI1F10342g] or COBRAProtein847 [YALI1E13329g] or YALI1_B23017g [YALI1B23017g] or YALI1_D26438g [YALI1D26438g] or YALI1_D22274g [YALI1D22274g] or YALI1_F18835g [YALI1F18835g] or YALI1_F37272g [YALI1F37272g] or YALI1_A11654g [YALI1A11654g] or COBRAProtein849 [YALI1E32118g] or YALI1_C10293g [YALI1C10293g] or YALI1_D32619g [YALI1D32619g] or COBRAProtein827 [YALI1A00661g] or YALI1_C15048g [YALI1C15048g] or YALI1_F05574g [YALI1F05574g] or YALI1_B11448g [YALI1B11448g] or YALI1_D27808g [YALI1D27808g] or YALI1_C01129g [YALI1C01129g] or YALI1_B27564g [YALI1B27564g] or COBRAProtein831 [YALI1A17640g] or YALI1_D25359g [YALI1D25359g] or YALI1_C24488g [YALI1C24488g] or YALI1_E25364g [YALI1E25364g] or YALI1_A19862g [YALI1A19862g] or YALI1_A15624g [YALI1A15624g] or YALI1_F18429g [YALI1F18429g] or YALI1_F32910g [YALI1F32910g] or YALI1_F11396g [YALI1F11396g] or YALI1_F04185g [YALI1F04185g] or YALI1_C06006g [YALI1C06006g] | -
5-aminolevulinate transport | H+_p+1 [extracellular] + 5-aminolevulinate [extracellular] -> H+_p+1 [cytoplasm] + 5-aminolevulinate [cytoplasm] | several | - | COBRAProtein683 [YALI1A03512g] or COBRAProtein684 [YALI1A07103g] or COBRAProtein685 [YALI1A20528g] or YALI1_D00515g [YALI1D00515g] or YALI1_D21631g [YALI1D21631g] or COBRAProtein690 [YALI1E08575g] or YALI1_F01755g [YALI1F01755g] | -
urea transport | 2 H+_p+1 [extracellular] + urea [extracellular] <-> 2 H+_p+1 [cytoplasm] + urea [cytoplasm] | several | 3.5.1.5 | YALI1_B05609g [YALI1B05609g] or YALI1_C22751g [YALI1C22751g] | -
H+ diffusion | H+_p+1 [extracellular] <-> H+_p+1 [cytoplasm] | several | - | - | -
2-oxobutanoate transport via proton symport | 2-oxobutanoate [extracellular] + H+_p+1 [cytoplasm] <-> 2-oxobutanoate [cytoplasm] | several | - | - | -
Gly-Asp transport via proton antiport | H+_p+1 [extracellular] + Gly-Asp [extracellular] <-> H+_p+1 [cytoplasm] + Gly-Asp [cytoplasm] | several | - | - | -
Gly-glu transport via proton antiport | H+_p+1 [extracellular] + Gly_Glu [extracellular] <-> H+_p+1 [cytoplasm] + Gly_Glu [cytoplasm] | several | - | - | -
Gly-Pro transport via proton antiport | H+_p+1 [extracellular] + Gly-Pro [extracellular] <-> H+_p+1 [cytoplasm] + Gly-Pro [cytoplasm] | several | - | - | -
adenine transport | H+_p+1 [extracellular] + adenine [extracellular] -> H+_p+1 [cytoplasm] + adenine [cytoplasm] | several | - | YALI1_D09453g [YALI1D09453g] or YALI1_F38220g [YALI1F38220g] | -
biotin uptake | H+_p+1 [extracellular] + biotin [extracellular] -> H+_p+1 [cytoplasm] + biotin [cytoplasm] | several | - | YALI1_F18152g [YALI1F18152g] or COBRAProtein721 [YALI1A18514g] or COBRAProtein725 [YALI1E41850g] or YALI1_C00826g [YALI1C00826g] or YALI1_C24611g [YALI1C24611g] or YALI1_C24647g [YALI1C24647g] | -
choline transport | H+_p+1 [extracellular] + choline [extracellular] -> H+_p+1 [cytoplasm] + choline [cytoplasm] | several | - | COBRAProtein721 [YALI1A18514g] | -
cytidine transport | H+_p+1 [extracellular] + cytidine [extracellular] -> H+_p+1 [cytoplasm] + cytidine [cytoplasm] | several | - | YALI1_C32156g [YALI1C32156g] | -
cytosine transport | H+_p+1 [extracellular] + cytosine [extracellular] -> H+_p+1 [cytoplasm] + cytosine [cytoplasm] | several | - | YALI1_D09453g [YALI1D09453g] or YALI1_F38220g [YALI1F38220g] | -
D-fructose transport | H+_p+1 [extracellular] + D-fructose [extracellular] -> H+_p+1 [cytoplasm] + D-fructose [cytoplasm] | several | - | YALI1_F25587g [YALI1F25587g] | -
D-mannose transport | H+_p+1 [extracellular] + D-mannose [extracellular] -> H+_p+1 [cytoplasm] + D-mannose [cytoplasm] | several | - | YALI1_F25587g [YALI1F25587g] | -
glycerol transport | H+_p+1 [extracellular] + glycerol [extracellular] -> H+_p+1 [cytoplasm] + glycerol [cytoplasm] | several | - | YALI1_E35652g [YALI1E35652g] or YALI1_A08672g [YALI1A08672g] or YALI1_D01234g [YALI1D01234g] or YALI1_C06222g [YALI1C06222g] or YALI1_F32841g [YALI1F32841g] or YALI1_B22321g [YALI1B22321g] or YALI1_C23601g [YALI1C23601g] | -
glycerol transport via channel | glycerol [cytoplasm] -> glycerol [extracellular] | several | - | YALI1_F00616g [YALI1F00616g] | -
inositol transport | H+_p+1 [extracellular] + myo-inositol [extracellular] -> H+_p+1 [cytoplasm] + myo-inositol [cytoplasm] | several | - | YALI1_F31381g [YALI1F31381g] | -
L-lactate transport | H+_p+1 [extracellular] + (S)-lactate [extracellular] -> (S)-lactate [cytoplasm] + H+_p+1 [cytoplasm] | several | - | YALI1_C21946g [YALI1C21946g] or YALI1_C29538g [YALI1C29538g] or YALI1_D25400g [YALI1D25400g] or YALI1_D32568g [YALI1D32568g] or YALI1_B25506g [YALI1B25506g] or COBRAProtein759 [YALI1E39128g] | -
S-adenosyl-L-methionine transport | H+_p+1 [extracellular] + S-adenosyl-L-methionine [extracellular] -> H+_p+1 [cytoplasm] + S-adenosyl-L-methionine [cytoplasm] | several | - | YALI1_B21538g [YALI1B21538g] or YALI1_B25553g [YALI1B25553g] or YALI1_B25906g [YALI1B25906g] or YALI1_C13768g [YALI1C13768g] or YALI1_C24567g [YALI1C24567g] or COBRAProtein785 [YALI1E12893g] or YALI1_F26427g [YALI1F26427g] | -
S-methylmethionine permease | H+_p+1 [extracellular] + S-methyl-L-methionine [extracellular] -> H+_p+1 [cytoplasm] + S-methyl-L-methionine [cytoplasm] | several | - | YALI1_B21538g [YALI1B21538g] or YALI1_B25906g [YALI1B25906g] or YALI1_C13768g [YALI1C13768g] | -
thiamine transport | H+_p+1 [extracellular] + thiamine [extracellular] -> H+_p+1 [cytoplasm] + thiamine [cytoplasm] | several | - | YALI1_D25037g [YALI1D25037g] | -
uracil transport | H+_p+1 [extracellular] + uracil [extracellular] -> H+_p+1 [cytoplasm] + uracil [cytoplasm] | several | - | COBRAProtein712 [YALI1D07232g] | -
uridine transport | H+_p+1 [extracellular] + uridine [extracellular] -> H+_p+1 [cytoplasm] + uridine [cytoplasm] | several | - | COBRAProtein712 [YALI1D07232g] | -
5-aminopentanoate transport via  proton symport | H+_p+1 [extracellular] + 5-aminopentanoate [extracellular] -> H+_p+1 [cytoplasm] + 5-aminopentanoate [cytoplasm] | several | - | YALI1_F02074g [YALI1F02074g] | -
(R)-3-Hydroxybutanoate transport via H+ symport | H+_p+1 [extracellular] + (R)-3-Hydroxybutanoate [extracellular] -> H+_p+1 [cytoplasm] + (R)-3-Hydroxybutanoate [cytoplasm] | several | - | YALI1_A00538g [YALI1A00538g] | -
5-Dehydro-D-gluconate transport via proton symport | H+_p+1 [extracellular] + 5-Keto-D-Gluconic Acid [extracellular] -> H+_p+1 [cytoplasm] + 5-Keto-D-Gluconic Acid [cytoplasm] | several | - | - | -
3-Oxalomalate transport via proton symport | H+_p+1 [extracellular] + 3-oxalomalate [extracellular] -> H+_p+1 [cytoplasm] + 3-oxalomalate [cytoplasm] | several | - | - | -
sulfate uniport | sulphate [extracellular] -> sulphate [cytoplasm] | several | - | YALI1_F30179g [YALI1F30179g] or YALI1_B23237g [YALI1B23237g] | -
sulfite transport | sulphite [cytoplasm] -> sulphite [extracellular] | several | - | COBRAProtein867 [YALI1E28779g] | -
taurine transport | taurine [cytoplasm] <-> taurine [extracellular] | several | - | - | -
water diffusion | H2O [extracellular] <-> H2O [cytoplasm] | several | - | YALI1_F01981g [YALI1F01981g] | -
2-isopropylmalate transport | 2-isopropylmalate [cytoplasm] <-> 2-isopropylmalate [extracellular] | several | - | - | -
4-aminobenzoate transport | 4-aminobenzoate [cytoplasm] <-> 4-aminobenzoate [extracellular] | several | - | - | -
7,8-diaminononanoate transport | 7,8-diaminononanoate [extracellular] <-> 7,8-diaminononanoate [cytoplasm] | several | - | - | -
acetaldehyde transport | acetaldehyde [extracellular] <-> acetaldehyde [cytoplasm] | several | - | - | -
citrate transport | citrate [extracellular] <-> citrate [cytoplasm] | several | - | - | -
CO2 transport | CO2 [cytoplasm] <-> CO2 [extracellular] | several | - | - | -
D-arabinose transport | D-arabinose [extracellular] <-> D-arabinose [cytoplasm] | several | - | - | -
D-glucosamine 6-phosphate uniport | alpha-D-glucosamine 6-phosphate [extracellular] <-> alpha-D-glucosamine 6-phosphate [cytoplasm] | several | - | - | -
D-sorbitol transport | D-glucitol [extracellular] <-> D-glucitol [cytoplasm] | several | - | - | -
D-xylose transport | D-xylose [extracellular] <-> D-xylose [cytoplasm] | several | - | - | -
deoxyadenosine transport | 2'-deoxyadenosine [extracellular] -> 2'-deoxyadenosine [cytoplasm] | several | - | - | -
deoxycytidine transport | deoxycytidine [extracellular] -> deoxycytidine [cytoplasm] | several | - | - | -
deoxyguanosine transport | 2'-deoxyguanosine [extracellular] -> 2'-deoxyguanosine [cytoplasm] | several | - | - | -
deoxyinosine transport | 2'-deoxyinosine [extracellular] -> 2'-deoxyinosine [cytoplasm] | several | - | - | -
deoxyuridine transport | 2'-deoxyuridine [extracellular] -> 2'-deoxyuridine [cytoplasm] | several | - | - | -
dTTP uniport | dTTP [extracellular] <-> dTTP [cytoplasm] | several | - | - | -
ethanol transport | ethanol [cytoplasm] <-> ethanol [extracellular] | several | - | - | -
myristate (n-C14:0) transport | myristate [extracellular] <-> myristate [cytoplasm] | several | - | - | -
formate transport | formate [extracellular] <-> formate [cytoplasm] | several | - | - | -
formate transport | fumarate [extracellular] <-> fumarate [cytoplasm] | several | - | - | -
glycoaldehyde transport | glycolaldehyde [extracellular] <-> glycolaldehyde [cytoplasm] | several | - | - | -
glyoxylate transport | glyoxylate [cytoplasm] <-> glyoxylate [extracellular] | several | - | - | -
guanosine transport | guanosine [extracellular] -> guanosine [cytoplasm] | several | - | - | -
hexadecanoate (n-C16:0) transport | palmitate [extracellular] <-> palmitate [cytoplasm] | several | - | - | -
hexadecenoate (n-C16:1) transport | palmitoleate [extracellular] <-> palmitoleate [cytoplasm] | several | - | - | -
hypoxanthine transport | hypoxanthine [extracellular] <-> hypoxanthine [cytoplasm] | several | - | - | -
isoamyl alcohol transport | isoamylol [cytoplasm] <-> isoamylol [extracellular] | several | - | - | -
L-arabinitol transport | L-arabinitol [extracellular] <-> L-arabinitol [cytoplasm] | several | - | - | -
L-arabinoase transport | L-arabinose [extracellular] <-> L-arabinose [cytoplasm] | several | - | - | -
L-malate transport | (S)-malate [extracellular] <-> (S)-malate [cytoplasm] | several | - | - | -
alpha-ketoglutarate/malate transporter | 2-oxoglutarate [cytoplasm] + (S)-malate [extracellular] <-> (S)-malate [cytoplasm] + 2-oxoglutarate [extracellular] | several | - | - | -
2-oxoglutarate transport | 2-oxoglutarate [extracellular] <-> 2-oxoglutarate [cytoplasm] | several | - | - | -
L-sorbitol transport | L-glucitol [extracellular] <-> L-glucitol [cytoplasm] | several | - | - | -
L-sorbose transport | L-sorbose [extracellular] <-> L-sorbose [cytoplasm] | several | - | - | -
NMN transport | NMN [extracellular] -> NMN [cytoplasm] | several | - | - | -
O2 transport | oxygen [extracellular] <-> oxygen [cytoplasm] | several | - | - | -
octadecanoate (n-C18:0) transport | stearate [extracellular] <-> stearate [cytoplasm] | several | - | - | -
oxaloacetate transport | oxaloacetate [cytoplasm] <-> oxaloacetate [extracellular] | several | 5.3.2.2 | - | -
oxidized glutathione uniport | glutathione disulfide [extracellular] -> glutathione disulfide [cytoplasm] | several | - | - | -
PAP uniport | adenosine 3',5'-bismonophosphate [extracellular] <-> adenosine 3',5'-bismonophosphate [cytoplasm] | several | - | - | -
riboflavin transport | riboflavin [extracellular] -> riboflavin [cytoplasm] | several | - | - | -
ribose transporter | D-ribose [extracellular] -> D-ribose [cytoplasm] | several | - | - | -
succinate transport | succinate [extracellular] <-> succinate [cytoplasm] | several | - | - | -
thymidine transport | thymidine [extracellular] -> thymidine [cytoplasm] | several | - | - | -
xanthine transport | 9H-xanthine [extracellular] <-> 9H-xanthine [cytoplasm] | several | - | - | -
xanthosine transport | xanthosine [extracellular] -> xanthosine [cytoplasm] | several | - | - | -
14-demethyllanosterol transport | 14-demethyllanosterol [extracellular] <-> 14-demethyllanosterol [cytoplasm] | several | - | - | -
ergosta-5,7,22,24(28)-tetraen-3beta-ol transport | ergosta-5,7,22,24(28)-tetraen-3beta-ol [extracellular] <-> ergosta-5,7,22,24(28)-tetraen-3beta-ol [cytoplasm] | several | - | - | -
octanoate (n-C8:0) transport | octanoate [extracellular] <-> octanoate [cytoplasm] | several | - | - | -
laurate (n-C12:0) transport | laurate [extracellular] <-> laurate [cytoplasm] | several | - | - | -
butyrate (n-C4:0) transport | butyrate [extracellular] <-> butyrate [cytoplasm] | several | - | YALI1_E20016g [YALI1E20016g] | -
hexanoate (n-C6:0) transport | hexanoate [extracellular] <-> hexanoate [cytoplasm] | several | - | - | -
octadecenoate (n-C18:1) transport | oleate [extracellular] <-> oleate [cytoplasm] | several | - | - | -
decane transport e--c | decane [extracellular] <-> decane [cytoplasm] | several | - | YALI1_B03910g [YALI1B03910g] or YALI1_C28310g [YALI1C28310g] | -
hexadecane transport e--c | hexadecane [extracellular] <-> hexadecane [cytoplasm] | several | - | YALI1_B03910g [YALI1B03910g] or YALI1_C28310g [YALI1C28310g] | -
isocitrate transport | isocitrate [extracellular] <-> isocitrate [cytoplasm] | several | - | - | -
octadecenoate (n-C18:1) transport | linoleate [extracellular] <-> linoleate [cytoplasm] | several | - | - | -
dodecane transport e--c | dodecane [extracellular] <-> dodecane [cytoplasm] | several | - | YALI1_B03910g [YALI1B03910g] or YALI1_C28310g [YALI1C28310g] | -
erythritol transport extracellular | erythritol [cytoplasm] <-> erythritol [extracellular] | several | - | - | -
mannitol transport extracellular | D-mannitol [cytoplasm] <-> D-mannitol [extracellular] | several | - | - | -
D-Arabitol transport | D-arabinitol [cytoplasm] <-> D-arabinitol [extracellular] | several | - | - | -
Palatinose hydrolase | H2O + Palatinose -> D-glucose + D-fructose | extracellular | - | - | -
glucose transport | D-glucose [extracellular] -> D-glucose [cytoplasm] | several | - | YALI1_D01234g [YALI1D01234g] or YALI1_D23885g [YALI1D23885g] or YALI1_D00094g [YALI1D00094g] or YALI1_B02283g [YALI1B02283g] or YALI1_E27441g [YALI1E27441g] or COBRAProtein735 [YALI1B00357g] or YALI1_A02335g [YALI1A02335g] or YALI1_A08672g [YALI1A08672g] or YALI1_F31381g [YALI1F31381g] or YALI1_C23601g [YALI1C23601g] or YALI1_C08523g [YALI1C08523g] or YALI1_D00376g [YALI1D00376g] or YALI1_F09965g [YALI1F09965g] or YALI1_F25587g [YALI1F25587g] or YALI1_E24245g [YALI1E24245g] or YALI1_A14024g [YALI1A14024g] or YALI1_F32841g [YALI1F32841g] or YALI1_C06222g [YALI1C06222g] or YALI1_F24031g [YALI1F24031g] or YALI1_B08461g [YALI1B08461g] or YALI1_B27645g [YALI1B27645g] or YALI1_C12220g [YALI1C12220g] or YALI1_B22321g [YALI1B22321g] | -
Salicin transport via  proton symport | phosphoenolpyruvate [cytoplasm] + Salicin [extracellular] -> pyruvate [cytoplasm] + Salicin-6-phosphate [cytoplasm] | several | - | - | -
D-glucosamine transport via diffusion | D-glucosamine [cytoplasm] <-> D-Glucosamine [extracellular] | several | - | - | -
malonate transport | malonate [extracellular] <-> malonate [cytoplasm] | several | - | - | -
Dihydroxy-Acetone transport | Dihydroxy-Acetone [cytoplasm] <-> Dihydroxy-Acetone [extracellular] | several | - | - | -
N-Acetyl-D-Glucosamine transport | N-Acetyl-D-Glucosamine [cytoplasm] <-> N-Acetyl-D-Glucosamine [extracellular] | several | - | - | -
D-gluconate transport via diffusion | D-gluconate [extracellular] <-> D-gluconate [cytoplasm] | several | - | - | -
Propanoate transport | Propanoate [extracellular] <-> Propanoate [cytoplasm] | several | - | - | -
Ala-Gly transport via proton antiport | Ala-Gly [extracellular] <-> Ala-Gly [cytoplasm] | several | - | - | -
fatty acid transport | fatty acid [cytoplasm] <-> fatty acid [extracellular] | several | - | - | -
Magnesium transport | Magnesium [extracellular] <-> Magnesium [cytoplasm] | several | - | COBRAProtein998 [YALI1B15440g] | -
Indole_3_acetonitrile transport | Indole 3 acetonitrile [extracellular] -> Indole 3 acetonitrile [cytoplasm] | several | - | - | -
alpha_Aminopropiononitrile transport | alpha_Aminopropiononitrile [extracellular] -> alpha_Aminopropiononitrile [cytoplasm] | several | - | - | -
gamma_Amino_gamma_cyanobutanoate transport | gamma Amino gamma cyanobutanoate [extracellular] -> gamma Amino gamma cyanobutanoate [cytoplasm] | several | - | - | -
pyridoxal transport | pyridoxal [cytoplasm] <-> pyridoxal [extracellular] | several | - | - | -

Genes: YALI1_B12781g, YALI1_D18890g, COBRAProtein683, COBRAProtein684, COBRAProtein685, YALI1_D00515g, YALI1_D21631g, COBRAProtein690, YALI1_F01755g, YALI1_E21552g, YALI1_E05180g, YALI1_C32119g, COBRAProtein695, YALI1_E32315g, YALI1_F17569g, YALI1_F21728g, YALI1_D09453g, YALI1_F38220g, YALI1_C18872g, YALI1_C24165g, YALI1_D07486g, YALI1_D17299g, YALI1_F21908g, COBRAProtein712, YALI1_E32180g, YALI1_F17337g, COBRAProtein716, YALI1_A20201g, YALI1_F22568g, YALI1_A02653g, YALI1_B18292g, YALI1_F18152g, COBRAProtein721, COBRAProtein725, YALI1_C00826g, YALI1_C24611g, YALI1_C24647g, YALI1_C32156g, YALI1_F25587g, YALI1_B25506g, COBRAProtein759, YALI1_C21946g, YALI1_C29538g, YALI1_D25400g, YALI1_D32568g, YALI1_E17699g, YALI1_F23922g, YALI1_D34149g, YALI1_B03910g, YALI1_C28310g, YALI1_B17155g, YALI1_D01234g, YALI1_D23885g, YALI1_D00094g, YALI1_B02283g, YALI1_E27441g, COBRAProtein735, YALI1_A02335g, YALI1_A08672g, YALI1_F31381g, YALI1_C23601g, YALI1_C08523g, YALI1_D00376g, YALI1_F09965g, YALI1_E24245g, YALI1_A14024g, YALI1_F32841g, YALI1_C06222g, YALI1_F24031g, YALI1_B08461g, YALI1_B27645g, YALI1_C12220g, YALI1_B22321g, YALI1_C31122g, YALI1_D10768g, YALI1_E35652g, YALI1_F00616g, YALI1_B21538g, YALI1_B25553g, YALI1_B25906g, YALI1_C13768g, YALI1_C24567g, COBRAProtein785, YALI1_F26427g, YALI1_C00550g, YALI1_B25360g, YALI1_E24567g, YALI1_C10232g, YALI1_C29920g, YALI1_F33189g, YALI1_D19951g, YALI1_F10253g, YALI1_D11810g, YALI1_F02074g, YALI1_B26205g, YALI1_F27989g, YALI1_E32241g, YALI1_F25984g, YALI1_C11773g, YALI1_D12723g, YALI1_F35868g, YALI1_E24113g, YALI1_D15030g, YALI1_C03848g, YALI1_E24318g, YALI1_F08885g, YALI1_F36094g, YALI1_F10122g, COBRAProtein822, YALI1_E36540g, COBRAProtein820, COBRAProtein821, YALI1_B23153g, YALI1_A07014g, YALI1_F05509g, YALI1_C05972g, YALI1_F10342g, COBRAProtein847, YALI1_B23017g, YALI1_D26438g, YALI1_D22274g, YALI1_F18835g, YALI1_F37272g, YALI1_A11654g, COBRAProtein849, YALI1_C10293g, YALI1_D32619g, COBRAProtein827, YALI1_C15048g, YALI1_F05574g, YALI1_B11448g, YALI1_D27808g, YALI1_C01129g, YALI1_B27564g, COBRAProtein831, YALI1_D25359g, YALI1_C24488g, YALI1_E25364g, YALI1_A19862g, YALI1_A15624g, YALI1_F18429g, YALI1_F32910g, YALI1_F11396g, YALI1_F04185g, YALI1_C06006g, YALI1_C00999g, YALI1_E02678g, YALI1_C22751g, YALI1_B05609g, YALI1_F30179g, YALI1_B23237g, COBRAProtein867, YALI1_D25037g, YALI1_F01981g, YALI1_E20016g, YALI1_A00538g, COBRAProtein998